One subsystem of 868 (emmaatlls/git_repository_emma), a genome-scale metabolic model of an organism or community that the file does not name: 21 reactions and 7 genes.
The model file names no subsystems; reactions are grouped by the subsystem or pathway that their identifiers have in BiGG, VMH, KEGG or MetaCyc, so a group may be only a fragment of its pathway.

reaction | equation | compartment | EC | gene rule | PMID
ADPribose diphosphatase | ADPribose + H2O => AMP + Alpha-D-Ribose 5-phosphate + 2 H+ | cytosol | - | NCJNGA_03458 | -
NCAIR synthetase and NCAIR mutase | 5-amino-1-(5-phospho-D-ribosyl)imidazole + ATP + Bicarbonate => 5-amino-1-(5-phospho-D-ribosyl)imidazole-4-carboxylate + ADP + H+ + Phosphate | cytosol | - | NCJNGA_01407 | -
DTTP cytidine 5'-phosphotransferase | Cytidine + DTTP <=> CMP + DTDP + H+ | cytosol | - | NCJNGA_02725 | -
CTP synthase  NH3 | ATP + Ammonium + UTP => ADP + CTP + 2 H+ + Phosphate | cytosol | 6.3.4.2 | NCJNGA_03521 | -
Cytidine kinase (ATP) | ATP + Cytidine => ADP + CMP + H+ | cytosol | - | NCJNGA_02725 | -
Cytidine kinase (GTP) | Cytidine + GTP => CMP + GDP + H+ | cytosol | - | NCJNGA_02725 | -
Cytidylate kinase (dCMP,dGTP) | Cytidine + DGTP <=> CMP + DGDP + H+ | cytosol | - | NCJNGA_02725 | -
DATP cytidine 5'-phosphotransferase | Cytidine + DATP => CMP + DADP + H+ | cytosol | - | NCJNGA_02725 | -
DATP uridine 5'-phosphotransferase | DATP + Uridine => DADP + UMP + H+ | cytosol | - | NCJNGA_02725 | -
DCTP cytidine 5'-phosphotransferase | Cytidine + DCTP => CMP + DCDP + H+ | cytosol | - | NCJNGA_02725 | -
DGTP uridine 5'-phosphotransferase | DGTP + Uridine => DGDP + UMP + H+ | cytosol | - | NCJNGA_02725 | -
DTTP uridine 5'-phosphotransferase | DTTP + Uridine => DTDP + UMP + H+ | cytosol | - | NCJNGA_02725 | -
DUTP cytidine 5'-phosphotransferase | Cytidine + DUTP => CMP + DUDP + H+ | cytosol | - | NCJNGA_02725 | -
DUTP uridine 5'-phosphotransferase | DUTP + Uridine => DUDP + UMP + H+ | cytosol | - | NCJNGA_02725 | -
5-Methylcytosine aminohydrolase | 5-Methylcytosine + H2O + H+ => Ammonium + Thymine | cytosol | 3.5.4.1 | NCJNGA_00260 or NCJNGA_00838 or NCJNGA_02641 | -
UTP cytidine 5'-phosphotransferase | Cytidine + UTP => CMP + UDP + H+ | cytosol | - | NCJNGA_02725 | -
DCTP uridine 5'-phosphotransferase | DCTP + Uridine => DCDP + UMP + H+ | cytosol | - | NCJNGA_02725 | -
UTP uridine 5'-phosphotransferase | Uridine + UTP => UDP + UMP + H+ | cytosol | - | NCJNGA_02725 | -
Uridine kinase (ATP:Uridine) | ATP + Uridine => ADP + UMP + H+ | cytosol | - | NCJNGA_02725 | -
Uridine kinase (GTP:Uridine) | GTP + Uridine => GDP + UMP + H+ | cytosol | - | NCJNGA_02725 | -
Uridine kinase (ITP:Uridine) | ITP + Uridine => IDP + UMP + H+ | cytosol | - | NCJNGA_02725 | -

Subsystem: Nucleotide Metabolism